Biosynthesis of nucleotide sugars - Methanococcus maripaludis C5
KEGG pathway mmq01250
Organism: Methanococcus maripaludis C5 (Prokaryotes > Archaea > Methanobacteriota > Methanococcus)
The steps and any description are KEGG's general ones. This genome's genes are matched to them by orthology.
Class: Pathway map

dTDP-L-Rha biosynthesis, Glc-1P => dTDP-L-Rha (module M00793, complete in this genome):
1. D-Glucose 1-phosphate => dTDP-glucose. dTTP + D-Glucose 1-phosphate <=> Diphosphate + dTDP-glucose (R02328, EC 2.7.7.24). Catalysed by glucose-1-phosphate thymidylyltransferase: MmarC5_1315; UDP-N-acetylglucosamine diphosphorylase / glucose-1-phosphate thymidylyltransferase / UDP-N-acetylgalactosamine diphosphorylase / glucosamine-1-phosphate N-acetyltransferase / galactosamine-1-phosphate N-acetyltransferase: MmarC5_0513.
2. dTDP-glucose => dTDP-4-oxo-6-deoxy-D-glucose. dTDP-glucose <=> dTDP-4-oxo-6-deoxy-D-glucose + H2O (R06513, EC 4.2.1.46). Catalysed by dTDP-glucose 4,6-dehydratase: MmarC5_1314.
3. dTDP-4-oxo-6-deoxy-D-glucose <=> dTDP-4-dehydro-beta-L-rhamnose (R06514, EC 5.1.3.13). Catalysed by dTDP-4-dehydrorhamnose 3,5-epimerase: MmarC5_1316.
4. dTDP-4-dehydro-beta-L-rhamnose => dTDP-L-rhamnose. dTDP-L-rhamnose + NADP+ <=> dTDP-4-dehydro-beta-L-rhamnose + NADPH + H+ (R02777, EC 1.1.1.133). Catalysed by dTDP-4-dehydrorhamnose reductase: MmarC5_1313.

UDP-GlcNAc biosynthesis, prokaryotes, Fru-6P => UDP-GlcNAc (module M00909, complete in this genome):
1. D-Fructose 6-phosphate => D-Glucosamine 6-phosphate. L-Glutamine + D-Fructose 6-phosphate <=> L-Glutamate + D-Glucosamine 6-phosphate (R00768, EC 2.6.1.16). Catalysed by glutamine---fructose-6-phosphate transaminase (isomerizing): MmarC5_1727.
2. D-Glucosamine 6-phosphate => alpha-D-Glucosamine 1-phosphate. alpha-D-Glucosamine 1-phosphate <=> D-Glucosamine 6-phosphate (R02060, EC 5.4.2.10). Catalysed by phosphoglucosamine mutase: MmarC5_0512.
3. alpha-D-Glucosamine 1-phosphate => N-Acetyl-alpha-D-glucosamine 1-phosphate. Acetyl-CoA + alpha-D-Glucosamine 1-phosphate <=> CoA + N-Acetyl-alpha-D-glucosamine 1-phosphate (R05332, EC 2.3.1.157). Catalysed by UDP-N-acetylglucosamine diphosphorylase / glucose-1-phosphate thymidylyltransferase / UDP-N-acetylgalactosamine diphosphorylase / glucosamine-1-phosphate N-acetyltransferase / galactosamine-1-phosphate N-acetyltransferase: MmarC5_0513.
4. N-Acetyl-alpha-D-glucosamine 1-phosphate => UDP-N-acetyl-alpha-D-glucosamine. UTP + N-Acetyl-alpha-D-glucosamine 1-phosphate <=> Diphosphate + UDP-N-acetyl-alpha-D-glucosamine (R00416, EC 2.7.7.23). Catalysed by UDP-N-acetylglucosamine diphosphorylase / glucose-1-phosphate thymidylyltransferase / UDP-N-acetylgalactosamine diphosphorylase / glucosamine-1-phosphate N-acetyltransferase / galactosamine-1-phosphate N-acetyltransferase: MmarC5_0513.

GDP-Man biosynthesis, Fru-6P => GDP-Man (module M01000, complete in this genome):
1. D-Fructose 6-phosphate <=> D-Mannose 6-phosphate. D-Mannose 6-phosphate <=> D-Fructose 6-phosphate (R00772, EC 5.3.1.8). Catalysed by mannose-1-phosphate guanylyltransferase / mannose-6-phosphate isomerase: MmarC5_1299.
2. D-Mannose 6-phosphate <=> D-Mannose 1-phosphate (R01818, EC 5.4.2.8). Catalysed by phosphomannomutase: MmarC5_0206.
3. D-Mannose 1-phosphate => GDP-mannose. GTP + D-Mannose 1-phosphate <=> Diphosphate + GDP-mannose (R00885, EC 2.7.7.13). Catalysed by mannose-1-phosphate guanylyltransferase / mannose-6-phosphate isomerase: MmarC5_1299.

UDP-GlcA/GalA biosynthesis, UDP-Glc => UDP-GlcA => UDP-GalA (module M00999, complete in this genome):
1. UDP-glucose => UDP-glucuronate. UDP-glucose + H2O + 2 NAD+ <=> UDP-glucuronate + 2 NADH + 2 H+ (R00286, EC 1.1.1.22). Catalysed by UDPglucose 6-dehydrogenase: MmarC5_0495.
2. UDP-glucuronate <=> UDP-D-galacturonate (R01385, EC 5.1.3.6). Catalysed by UDP-glucuronate 4-epimerase: MmarC5_0496.

UDP-ManNAcA biosynthesis, UDP-GlcNAc => UDP-ManNAcA (module M01014, complete in this genome):
1. UDP-N-acetyl-alpha-D-glucosamine <=> UDP-N-acetyl-D-mannosamine (R00420, EC 5.1.3.14). Catalysed by UDP-N-acetylglucosamine 2-epimerase (non-hydrolysing): MmarC5_0871.
2. UDP-N-acetyl-D-mannosamine => UDP-N-acetyl-D-mannosaminouronate. UDP-N-acetyl-D-mannosamine + 2 NAD+ + H2O <=> UDP-N-acetyl-D-mannosaminouronate + 2 NADH + 2 H+ (R03317, EC 1.1.1.336). Catalysed by UDP-N-acetyl-D-mannosaminuronic acid dehydrogenase: MmarC5_0870.

UDP-GalNAc biosynthesis, Fru-6P => UDP-GalNAc (module M01002, partly present):
1. D-Fructose 6-phosphate => D-Glucosamine 6-phosphate. Reaction R00768 (MmarC5_1727), as in step 1 of module M00909.
2. D-Glucosamine 6-phosphate <=> D-Galactosamine 6-phosphate. Reaction R12220. No gene is listed for this step.
3. D-Galactosamine 6-phosphate => alpha-D-Galactosamine 1-phosphate. Reaction R12221. No gene is listed for this step.
4. alpha-D-Galactosamine 1-phosphate => N-Acetyl-alpha-D-galactosamine 1-phosphate. Acetyl-CoA + alpha-D-Galactosamine 1-phosphate <=> CoA + N-Acetyl-alpha-D-galactosamine 1-phosphate (R12242, EC 2.3.1.276). Catalysed by UDP-N-acetylglucosamine diphosphorylase / glucose-1-phosphate thymidylyltransferase / UDP-N-acetylgalactosamine diphosphorylase / glucosamine-1-phosphate N-acetyltransferase / galactosamine-1-phosphate N-acetyltransferase: MmarC5_0513.
5. N-Acetyl-alpha-D-galactosamine 1-phosphate => UDP-N-acetyl-D-galactosamine. UTP + N-Acetyl-alpha-D-galactosamine 1-phosphate <=> Diphosphate + UDP-N-acetyl-D-galactosamine (R10183, EC 2.7.7.83). Catalysed by UDP-N-acetylglucosamine diphosphorylase / glucose-1-phosphate thymidylyltransferase / UDP-N-acetylgalactosamine diphosphorylase / glucosamine-1-phosphate N-acetyltransferase / galactosamine-1-phosphate N-acetyltransferase: MmarC5_0513.

UDP-GalNAcA biosynthesis, UDP-GlcNAc => UDP-GalNAcA (module M01036, partly present):
1. UDP-N-acetyl-alpha-D-glucosamine => UDP-N-acetyl-2-amino-2-deoxy-D-glucuronate. UDP-N-acetyl-alpha-D-glucosamine + 2 NAD+ + H2O <=> UDP-N-acetyl-2-amino-2-deoxy-D-glucuronate + 2 NADH + 2 H+ (R00421, EC 1.1.1.136). Catalysed by UDP-N-acetyl-D-glucosamine/UDP-N-acetyl-D-galactosamine dehydrogenase: MmarC5_1312.
2. UDP-N-acetyl-2-amino-2-deoxy-D-glucuronate <=> UDP-N-acetyl-D-galactosaminuronic acid. Reaction R08706. No gene is listed for this step.
3. From the substrate of step 1: UDP-N-acetyl-alpha-D-glucosamine <=> UDP-N-acetyl-D-galactosamine. Reaction R00418. No gene is listed for this step.
4. UDP-N-acetyl-D-galactosamine => UDP-N-acetyl-D-galactosaminuronic acid. UDP-N-acetyl-D-galactosamine + 2 NAD+ + H2O <=> UDP-N-acetyl-D-galactosaminuronic acid + 2 NADH + 2 H+ (R06894, EC 1.1.1.-). Catalysed by UDP-N-acetyl-D-glucosamine/UDP-N-acetyl-D-galactosamine dehydrogenase: MmarC5_1312.

Further reactions:
  GDP-mannose => GDP-4-dehydro-6-deoxy-D-mannose. GDP-mannose <=> GDP-4-dehydro-6-deoxy-D-mannose + H2O (R00888, EC 4.2.1.47). Catalysed by GDPmannose 4,6-dehydratase: MmarC5_1306.
  D-Glucose 1-phosphate => UDP-glucose. UTP + D-Glucose 1-phosphate <=> Diphosphate + UDP-glucose (R00289, EC 2.7.7.9). Catalysed by UTP--glucose-1-phosphate uridylyltransferase: MmarC5_0493.
  2,4-Diacetamido-2,4,6-trideoxy-D-mannopyranose => N,N'-Diacetyllegionaminate. 2,4-Diacetamido-2,4,6-trideoxy-D-mannopyranose + Phosphoenolpyruvate + H2O <=> N,N'-Diacetyllegionaminate + Orthophosphate (R10304, EC 2.5.1.101). Catalysed by N,N'-diacetyllegionaminate synthase: MmarC5_0506.
  UDP-glucose <=> UDP-alpha-D-galactose (R00291, EC 5.1.3.2). Catalysed by UDP-glucose 4-epimerase: MmarC5_0494.
  alpha-D-Glucose 6-phosphate <=> D-Fructose 6-phosphate (R13199, EC 5.3.1.9). Catalysed by glucose-6-phosphate isomerase: MmarC5_0298.

Modules complete in this genome:
  dTDP-L-Rha biosynthesis, Glc-1P => dTDP-L-Rha (M00793)
  UDP-GlcNAc biosynthesis, prokaryotes, Fru-6P => UDP-GlcNAc (M00909)
  UDP-GlcA/GalA biosynthesis, UDP-Glc => UDP-GlcA => UDP-GalA (M00999)
  UDP-ManNAcA biosynthesis, UDP-GlcNAc => UDP-ManNAcA (M01014)
  GDP-Man biosynthesis, Fru-6P => GDP-Man (M01000)
